# Cardiolipin Biosynthesis CL(18:2(9Z,11Z)/20:4(5Z,8Z,11Z,14Z)/16:1(9Z)/16:1(9Z)) (PW299813)

Organism: Mus musculus
Category: Metabolic
Propagated by homology from PW218290

## Summary
Cardiolipin (CL) is an important component of the inner mitochondrial membrane where it constitutes about 20% of the total lipid composition. It is essential for the optimal function of numerous enzymes that are involved in mitochondrial energy metabolism (Wikipedia). Cardiolipin biosynthesis occurs mainly in the mitochondria, but there also exists an alternative synthesis route for CDP-diacylglycerol that takes place in the endoplasmic reticulum. This second route may supplement this pathway. All membrane-localized enzymes are coloured dark green in the image. First, dihydroxyacetone phosphate (or glycerone phosphate) from glycolysis is used by the cytosolic enzyme glycerol-3-phosphate dehydrogenase [NAD(+)] to synthesize sn-glycerol 3-phosphate. Second, the mitochondrial outer membrane enzyme glycerol-3-phosphate acyltransferase esterifies an acyl-group to the sn-1 position of sn-glycerol 3-phosphate to form 1-acyl-sn-glycerol 3-phosphate (lysophosphatidic acid or LPA). Third, the enzyme 1-acyl-sn-glycerol-3-phosphate acyltransferase converts LPA into phosphatidic acid (PA or 1,2-diacyl-sn-glycerol 3-phosphate) by esterifying an acyl-group to the sn-2 position of the glycerol backbone. PA is then transferred to the inner mitochondrial membrane to continue cardiolipin synthesis. Fourth, magnesium-dependent phosphatidate cytidylyltransferase catalyzes the conversion of PA into CDP-diacylglycerol. Fifth, CDP-diacylglycerol--glycerol-3-phosphate 3-phosphatidyltransferase synthesizes phosphatidylglycerophosphate (PGP). Sixth, phosphatidylglycerophosphatase and protein-tyrosine phosphatase dephosphorylates PGP to form phosphatidylglycerol (PG). Last, cardiolipin synthase catalyzes the synthesis of cardiolipin by transferring a phosphatidyl group from a second CDP-diacylglycerol to PG. It requires a divalent metal cation cofactor.

## Reactions among these elements
1. Dihydroxyacetone phosphate + NADH => Glycerol 3-phosphate + NAD; enzyme: Glycerol-3-phosphate dehydrogenase [NAD(+)], cytoplasmic (Gpd1)

## Proteins
Glycerol-3-phosphate dehydrogenase [NAD(+)], cytoplasmic (Gpd1, P13707); Glycerol-3-phosphate dehydrogenase [NAD(+)], cytoplasmic (Gpd1, Q5DTS5); 1-Acyl-sn-glycerol-3-phosphate acyltransferase epsilon (Agpat5, Q9D1E8); 1-acyl-sn-glycerol-3-phosphate acyltransferase epsilon (Agpat5, Q8CGN6); Phosphatidate cytidylyltransferase 2 (Cds2, Q99L43); Phosphatidate cytidylyltransferase 2 (Cds2, Q6NSU1); CDP-diacylglycerol--glycerol-3-phosphate 3-phosphatidyltransferase, mitochondrial (Pgs1, Q8BHF7); CDP-diacylglycerol--glycerol-3-phosphate 3-phosphatidyltransferase, mitochondrial (Pgs1, Q8R4R7); Phosphatidylglycerophosphatase and protein-tyrosine phosphatase 1 (Ptpmt1, Q66GT5); Phosphatidylglycerophosphatase and protein-tyrosine phosphatase 1 (Ptpmt1, Q9D622); Glycerol-3-phosphate acyltransferase; Cardiolipin synthase

## Genes in the diagram
Gpam, Crls1

## Metabolites
(9Z,11Z)-Octadecadienoyl-CoA; Arachidonyl-CoA; CDP-DG(16:1(9Z)/16:1(9Z)); Coenzyme A; Cytidine monophosphate; Cytidine triphosphate; Dihydroxyacetone phosphate; Glycerol 3-phosphate; Hydrogen Ion; NAD; NADH; PG(16:0/16:0); Phosphate; Pyrophosphate; Water